One subsystem of EMBL GEMs Mycobacterium avium subsp avium Env 77, a genome-scale metabolic model of Mycobacterium avium subsp avium Env 77: 3 reactions and 2 genes.
The model file names no subsystems; reactions are grouped by the subsystem or pathway that their identifiers have in BiGG, VMH, KEGG or MetaCyc, so a group may be only a fragment of its pathway.

1. Nicotinate-mononucleotide adenylyltransferase, EC 6.3.5.1
   ATP + Deamino-NAD+ + L-Glutamine + H2O => AMP + L-Glutamate + H+ + Nicotinamide adenine dinucleotide + Diphosphate  (cytosol)
   Genes: WP_019736689.1 or WP_019738274.1

2. Nicotinamide ribonucleotide phosphohydrolase, EC 3.1.3.5
   H2O + NMN => Phosphate + N Ribosylnicotinamide C11H15N2O5  (cytosol)

3. Purine nucleoside phosphorylase, EC 2.4.2.1
   Phosphate + N Ribosylnicotinamide C11H15N2O5 <=> H+ + Nicotinamide + Alpha-D-Ribose 1-phosphate  (cytosol)

Subsystem: NAD Metabolism